output_pathwaytools_HS (PaulineGHG/aucomana): L-leucine biosynthesis
Organism: an organism or community that the file does not name
6 reactions and 5 genes.

1. 2-isopropylmalate synthase (2-ISOPROPYLMALATESYN-RXN)
   3-methyl-2-oxobutanoate + H2O + acetyl-CoA -> H+ + (2S)-2-isopropylmalate + CoA  (cytosol)
   Genes: CP000802_1_0079

2. 3-isopropylmalate dehydratase (3-ISOPROPYLMALISOM-RXN)
   2-isopropylmaleate + H2O <-> (2S)-2-isopropylmalate  (cytosol)
   Genes: (CP000802_1_0076) or (CP000802_1_0077)

3. 3-isopropylmalate dehydrogenase (3-ISOPROPYLMALDEHYDROG-RXN)
   (2R,3S)-3-isopropylmalate + NAD+ -> (2S)-2-isopropyl-3-oxosuccinate + NADH + H+  (cytosol)
   Genes: CP000802_1_0078

4. 2-Oxo-4-methyl-3-carboxypentanoate decarboxylation (RXN-7800)
   H+ + (2S)-2-isopropyl-3-oxosuccinate -> 4-methyl-2-oxopentanoate + CO2  (cytosol)

5. branched-chain-amino-acid transaminase (BRANCHED-CHAINAMINOTRANSFERLEU-RXN)
   L-leucine + 2-oxoglutarate <-> L-glutamate + 4-methyl-2-oxopentanoate  (cytosol)
   Genes: CP000802_1_3987

6. 3-isopropylmalate dehydratase (RXN-8991)
   (2R,3S)-3-isopropylmalate <-> 2-isopropylmaleate + H2O  (cytosol)
   Genes: (CP000802_1_0076) or (CP000802_1_0077)

Genes: CP000802_1_0079, CP000802_1_0078, CP000802_1_0076, CP000802_1_0077, CP000802_1_3987